A KEGG organism pathway
Organism: Yersinia enterocolitica subsp. palearctica Y11 (serotype:0:3) (Prokaryotes > Bacteria > Enterobacteria > Yersinia)
Derived from the reference map by orthology, which does not show that the pathway is active here.

Genes
* Y11_00781: DNA ligase [K01972; EC 6.5.1.2]
* Y11_29141: DNA ligase, LigB [K01972; EC 6.5.1.2]
* Y11_29411: DNA polymerase I [K02335; EC 2.7.7.7]
* Y11_33951: ATP-dependent DNA helicase UvrD/PcrA [K03657; EC 5.6.2.4]
* Y11_27501: excinuclease ABC subunit A [K03701]
* Y11_18121: excinuclease ABC subunit B [K03702]
* Y11_13541: excinuclease ABC subunit C [K03703]
* Y11_05521: transcription-repair coupling factor [K03723; EC 5.6.2.4]

The pathway described above: Nucleotide excision repair - Yersinia enterocolitica subsp. palearctica Y11 (serotype:0:3)
KEGG pathway yey03420
Class: Genetic Information Processing > Replication and repair
